Putida (Unsaif/metabolic_modelling_advancements): Fatty acid activation
Organism: Pseudomonas putida KT2440
3 reactions and 1 gene.
The model file names no subsystems; reactions are grouped by the subsystem or pathway that their identifiers have in BiGG, VMH, KEGG or MetaCyc, so a group may be only a fragment of its pathway.

1. Fatty acid  CoA ligase  hexadecanoate (FACOAL160), EC 6.2.1.3
   ATP + CoA + Hexadecanoate (n-C16:0) -> AMP + Palmitoyl-CoA (n-C16:0CoA) + Diphosphate  (cytosol)
   Genes: NP_745596.1

2. Fatty acid  CoA ligase  hexadecenoate (FACOAL161)
   ATP + CoA + Hexadecenoate (n-C16:1) -> AMP + Hexadecenoyl-CoA (n-C16:1CoA) + Diphosphate  (cytosol)
   Genes: NP_745596.1

3. Fatty acid  CoA ligase  octadecenoate (FACOAL181)
   ATP + CoA + Octadecenoate (n-C18:1) -> AMP + Octadecenoyl-CoA (n-C18:1CoA) + Diphosphate  (cytosol)
   Genes: NP_745596.1